Arthrobacter_CORRECTED (javiersolerasanchez/TFG_MicrobialCommunity): Lysine degradation
Organism: an organism or community that the file does not name
11 reactions and 3 genes.
The model file names no subsystems; reactions are grouped by the subsystem or pathway that their identifiers have in BiGG, VMH, KEGG or MetaCyc, so a group may be only a fragment of its pathway.

1. Reaction Added from: gene association: original name:4-Trimethylammoniobutanal:NAD+ 1-oxidoreductase added from:Arthrobacter_aurescens_TC1_SEED_model, EC 1.2.1.3, 1.2.1.47
   H2O [cytosol_0] + NAD [cytosol_0] + 4-Trimethylammoniobutanal [cytosol] => NADH [cytosol_0] + 2 H+ [cytosol_0] + gamma-butyrobetaine [cytosol]

2. Reaction Added from: gene association: original name:5,10-Methylenetetrahydrofolate:glycine hydroxymethyltransferase added from:Arthrobacter_aurescens_TC1_SEED_model, EC 4.1.2.-
   Glycine [cytosol_0] + 4-Trimethylammoniobutanal [cytosol] => 3-Hydroxy-N6,N6,N6-trimethyl-L-lysine [cytosol]

3. Reaction Added from: gene association: original name:glutarate-semialdehyde:NAD+ oxidoreductase added from:Arthrobacter_aurescens_TC1_SEED_model, EC 1.2.1.20
   H2O [cytosol_0] + NAD [cytosol_0] + 5-Oxopentanoate [cytosol] <=> NADH [cytosol_0] + 2 H+ [cytosol_0] + Glutarate [cytosol]

4. Reaction Added from: gene association: original name:L-lysine,NADPH:oxygen oxidoreductase (6-hydroxylating) added from:Arthrobacter_aurescens_TC1_SEED_model, EC 1.14.13.59
   NADPH [cytosol_0] + O2 [cytosol_0] + L-Lysine [cytosol_0] <=> H2O [cytosol_0] + NADP [cytosol_0] + N6-Hydroxy-L-lysine [cytosol]

5. rxn00316, EC 2.3.1.-
   Acetyl-CoA [cytosol_0] + L-Lysine [cytosol_0] => CoA [cytosol_0] + H+ [cytosol_0] + N6-Acetyl-L-lysine [cytosol]

6. Reaction Added from: gene association: original name:L-3-Aminobutyryl-CoA ammonia-lyase added from:Arthrobacter_aurescens_TC1_SEED_model, EC 4.3.1.14
   L-3-Aminobutyryl-CoA [cytosol] => NH3 [cytosol_0] + Crotonyl-CoA [cytosol_0]

7. Butanoyl-CoA:(acceptor) 2,3-oxidoreductase, EC 1.3.1.44, 1.3.8.1
   NADH + H+ + Crotonyl-CoA <=> NAD + Butyryl-CoA  (cytosol_0)
   Genes: kb|g.684.peg.1189

8. rxn02893, EC 1.1.1.-, 1.2.4.-
   H2O [cytosol_0] + NAD [cytosol_0] + 2-Oxo-6-acetamidocaproate [cytosol] => NADH [cytosol_0] + CO2 [cytosol_0] + H+ [cytosol_0] + 5-Acetamidopentanoate [cytosol]

9. L-Lysine:oxygen 2-oxidoreductase (decarboxylating), EC 1.13.12.2
   O2 + L-Lysine => H2O + CO2 + 5-Aminopentanamide  (cytosol_0)
   Genes: kb|g.684.peg.605

10. 5-Aminopentanamide amidohydrolase, EC 3.5.1.30
   H2O + 5-Aminopentanamide => NH3 + 5-Aminopentanoate  (cytosol_0)
   Genes: kb|g.684.peg.129

11. 6-Amino-2-oxohexanoate cyclation
   2-Oxo-6-aminocaproate <=> H2O + H+ + delta1-Piperideine-2-carboxylate  (cytosol_0)